saponin biosynthesis III in an organism or community that the file does not name
Subsystem of metaCycRxns (SysBioChalmers/RAVEN), a genome-scale metabolic model of an organism or community that the file does not name. It holds 4 reactions.

1. RXN-19691
   Caryophyllin + 3 O2 + 3 Red-NADPH-Hemoprotein-Reductases => gypsogenate + 3 Flavin + H+ + 4 H2O

2. RXN-9013
   UDP-glucose + gypsogenate => gypsogenate-28-beta-D-glucoside + UDP
   Evidence: PMID 17172290

3. RXN-9014
   UDP-glucose + 16-alpha-hydroxygypsogenate => 16-alpha--hydroxygypsogenic acid-28-beta-D-glucoside + UDP
   Evidence: PMID 17172290

4. RXN-9012
   UDP-glucose + Gypsogenin => gypsogenin-28-beta-D-glucoside + UDP
   Evidence: PMID 17172290